agita_genomic (mishakula-group/Dechloromonas_agitata_GSM): L-phenylalanine degradation VI (Stickland reaction)
Organism: an organism or community that the file does not name
14 reactions and 3 genes.

- ETF-Reduced + (E)-Cinnamate-c0 → H+-c0 + ETF-Oxidized + Phenylpropanoate-c0 in the cytosol. 3-(aryl)acrylate reductase (EC 1.3.8.15), encoded by NZ_KI912532_1_782043_783200 or NZ_KI912532_1_786535_787662.
- ETF-Reduced + (2E)-3-(1H-indol-3-yl)prop-2-enoate → H+-c0 + ETF-Oxidized + 3-(1H-indol-3-yl)propanoate in the cytosol. 3-(aryl)acrylate reductase (EC 1.3.8.15), encoded by NZ_KI912532_1_782043_783200 or NZ_KI912532_1_786535_787662.
- ETF-Reduced + 4-Coumarate-c0 → H+-c0 + ETF-Oxidized + Phloretate in the cytosol. 3-(aryl)acrylate reductase (EC 1.3.8.15), encoded by NZ_KI912532_1_782043_783200 or NZ_KI912532_1_786535_787662.
- 2-Oxoglutarate-c0 + L-Aspartate-c0 ⇌ L-Glutamate-c0 + Oxaloacetate-c0 in the cytosol. L-Aspartate:2-oxoglutarate aminotransferase (EC 2.6.1.1, 2.6.1.57, 2.6.1.27), encoded by NZ_KI912532_1_2686672_2685488.
- 2-Oxoglutarate-c0 + L-Tryptophan-c0 ⇌ L-Glutamate-c0 + Indolepyruvate-c0 in the cytosol. L-Tryptophan:2-oxoglutarate aminotransferase (EC 2.6.1.1, 2.6.1.57, 2.6.1.27), encoded by NZ_KI912532_1_2686672_2685488.
- 2-Oxoglutarate-c0 + L-Phenylalanine-c0 ⇌ L-Glutamate-c0 + Phenylpyruvate-c0 in the cytosol. L-Phenylalanine:2-oxoglutarate aminotransferase (EC 2.6.1.57), encoded by NZ_KI912532_1_2686672_2685488.
- 2-Oxoglutarate-c0 + L-Tyrosine-c0 ⇌ L-Glutamate-c0 + p-hydroxyphenylpyruvate-c0 in the cytosol. L-tyrosine:2-oxoglutarate aminotransferase (EC 2.6.1.57), encoded by NZ_KI912532_1_2686672_2685488.
- 2-Oxoglutarate-c0 + L-Cysteine-c0 ⇌ L-Glutamate-c0 + Mercaptopyruvate-c0 in the cytosol. L-Cysteine:2-oxoglutarate aminotransferase (EC 2.6.1.1, 2.6.1.57, 2.6.1.27), encoded by NZ_KI912532_1_2686672_2685488.
- 2-Oxoglutarate-c0 + L-Cysteate-c0 ⇌ L-Glutamate-c0 + 3-Sulfopyruvate-c0 in the cytosol. L-cysteate:2-oxoglutarate aminotransferase (EC 2.6.1.1, 2.6.1.57, 2.6.1.27), encoded by NZ_KI912532_1_2686672_2685488.
- 2-Oxoglutarate-c0 + 3-Sulfinoalanine-c0 ⇌ L-Glutamate-c0 + 3-Sulfinopyruvate in the cytosol. 3-Sulfino-L-alanine:2-oxoglutarate aminotransferase (EC 2.6.1.1, 2.6.1.57, 2.6.1.27), encoded by NZ_KI912532_1_2686672_2685488.
- 2-Oxoglutarate-c0 + 5-Hydroxy-L-tryptophan ⇌ L-Glutamate-c0 + 5-Hydroxyindolepyruvate in the cytosol. 5-Hydroxy-L-tryptophan:2-oxoglutarate aminotransferase (EC 2.6.1.1, 2.6.1.57, 2.6.1.27), encoded by NZ_KI912532_1_2686672_2685488.
- L-Glutamate-c0 + 4-methylthio 2-oxobutyrate-c0 ⇌ 2-Oxoglutarate-c0 + L-Methionine-c0 in the cytosol. R07396 (EC 2.6.1.57), encoded by NZ_KI912532_1_2686672_2685488.
- 2-Oxoglutarate-c0 + L-erythro-4-Hydroxyglutamate-c0 ⇌ L-Glutamate-c0 + (2R)-2-hydroxy-4-oxopentanedioate in the cytosol. L-erythro-4-Hydroxyglutamate:2-oxoglutarate aminotransferase (EC 2.6.1.1, 2.6.1.57, 2.6.1.27), encoded by NZ_KI912532_1_2686672_2685488.
- Oxaloacetate-c0 + Pretyrosine-c0 ⇌ L-Aspartate-c0 + Prephenate-c0 in the cytosol. L-arogenate:2-oxoglutarate aminotransferase (EC 2.6.1.57), encoded by NZ_KI912532_1_2686672_2685488.

Genes: NZ_KI912532_1_2686672_2685488, NZ_KI912532_1_782043_783200, NZ_KI912532_1_786535_787662